Path2Models BMID000000140736: Biosynthesis of siderophore group nonribosomal peptides
Organism: Sphingobium chlorophenolicum L-1
2 reactions and 2 genes.
The model assigns no subsystems; reactions are grouped by the KEGG pathway of their KEGG reaction, so a group may be only a fragment of its pathway. Arrows are two-way because the pipeline did not curate directions.

1. isochorismate pyruvate-lyase (salicylate-forming), EC 4.2.99.21
   pyruvate + salicylate ⇌ isochorismate(2-)  (intracellular)
   Genes: Sphch_0623

2. chorismate hydroxymutase, EC 5.4.4.2, 5.4.99.6
   chorismate(2-) ⇌ isochorismate(2-)  (intracellular)
   Genes: MetaCyc_GJJA_1289_MONOMER